Path2Models BMID000000142310: Amino sugar and nucleotide sugar metabolism
Organism: Roseburia intestinalis XB6B4
31 reactions and 37 genes.
The model assigns no subsystems; reactions are grouped by the KEGG pathway of their KEGG reaction, so a group may be only a fragment of its pathway. Arrows are two-way because the pipeline did not curate directions.

- H2O + GDP-4-dehydro-6-deoxy-alpha-D-mannose(2-) ⇌ GDP-alpha-D-mannose in the intracellular. GDP-mannose 4,6-hydro-lyase (GDP-4-dehydro-6-deoxy-D-mannose-forming) (EC 4.2.1.47), encoded by RO1_20930.
- UDP-D-glucose(2-) ⇌ UDP-alpha-D-galactose in the intracellular. UDP-glucose 4-epimerase (EC 5.1.3.2), encoded by RO1_34890 or RO1_35320.
- alpha-D-galactose 1-phosphate(2-) + UDP-D-glucose(2-) ⇌ alpha-D-glucose 1-phosphate(2-) + UDP-alpha-D-galactose in the intracellular. UDP-glucose:alpha-D-galactose-1-phosphate uridylyltransferase (EC 2.7.7.12), encoded by RO1_26520.
- alpha-D-glucose 6-phosphate(2-) ⇌ alpha-D-glucose 1-phosphate(2-) in the intracellular. alpha-D-Glucose 1-phosphate 1,6-phosphomutase (EC 5.4.2.10, 5.4.2.2, 5.4.2.5, 5.4.2.6, 5.4.2.8), encoded by RO1_18010 or RO1_37000.
- H(+) + ATP + alpha-D-glucose 1-phosphate(2-) ⇌ diphosphate(3-) + ADP-D-glucose in the intracellular. ATP:alpha-D-glucose-1-phosphate adenylyltransferase (EC 2.7.7.27), encoded by RO1_36730 or RO1_36740.
- H(+) + diphosphate(3-) + UDP-N-acetyl-alpha-D-glucosamine(2-) ⇌ H(+) + UTP (3-) + N-acetyl-alpha-D-glucosamine 1-phosphate(2-) in the intracellular. UTP:N-acetyl-alpha-D-glucosamine-1-phosphate uridylyltransferase (EC 2.7.7.23), encoded by RO1_01400 or RO1_36760.
- H(+) + CoA + N-acetyl-alpha-D-glucosamine 1-phosphate(2-) ⇌ acetyl-CoA(4-) + alpha-D-glucosamine 1-phosphate(1-) in the intracellular. Acetyl-CoA:D-glucosamine-1-phosphate N-acetyltransferase (EC 2.3.1.157), encoded by RO1_36760.
- H(+) + CoA + N-acetyl-D-glucosamine 6-phosphate ⇌ acetyl-CoA(4-) + 2-ammonio-2-deoxy-D-glucopyranose 6-phosphate(1-) in the intracellular. acetyl-CoA:D-glucosamine-6-phosphate N-acetyltransferase (EC 2.3.1.4), encoded by RO1_19450.
- L-glutamine zwitterion + beta-D-fructofuranose 6-phosphate(2-) ⇌ 2-ammonio-2-deoxy-D-glucopyranose 6-phosphate(1-) + L-glutamate in the intracellular. L-glutamine:D-fructose-6-phosphate isomerase (deaminating) (EC 2.6.1.16), encoded by RO1_17860 or RO1_19430 or RO1_31120.
- H2O + 2-ammonio-2-deoxy-D-glucopyranose 6-phosphate(1-) ⇌ NH4(+) + beta-D-fructofuranose 6-phosphate(2-) in the intracellular. D-glucosamine-6-phosphate aminohydrolase (ketol isomerizing) (EC 3.5.99.6), encoded by RO1_19430 or RO1_31120 or RO1_17860.
- beta-D-fructofuranose 6-phosphate(2-) ⇌ alpha-D-glucose 6-phosphate(2-) in the intracellular. alpha-D-Glucose 6-phosphate ketol-isomerase (EC 5.3.1.9), encoded by RO1_19460.
- H(+) + alpha-D-glucose 6-phosphate(2-) + ADP ⇌ ATP + alpha-D-glucose in the intracellular. ATP:alpha-D-glucose 6-phosphotransferase (EC 2.7.1.1, 2.7.1.2), encoded by RO1_11970 or RO1_41270 or RO1_41480.
- an oligophosphate + alpha-D-glucose ⇌ an oligophosphate + alpha-D-glucose 6-phosphate(2-) in the intracellular. Polyphosphate:D-glucose 6-phosphotransferase (EC 2.7.1.63), encoded by RO1_11970 or RO1_41270 or RO1_41480.
- H(+) + ADP + beta-D-fructofuranose 6-phosphate(2-) ⇌ beta-D-fructofuranose + ATP in the intracellular. ATP:D-fructose 6-phosphotransferase (EC 2.7.1.1, 2.7.1.4), encoded by RO1_31290.
- H2O + N-acetyl-D-glucosamine 6-phosphate ⇌ acetate + 2-ammonio-2-deoxy-D-glucopyranose 6-phosphate(1-) in the intracellular. N-Acetyl-D-glucosamine-6-phosphate amidohydrolase (EC 3.5.1.25), encoded by RO1_19450.
- alpha-D-glucosamine 1-phosphate(1-) ⇌ 2-ammonio-2-deoxy-D-glucopyranose 6-phosphate(1-) in the intracellular. D-Glucosamine 1-phosphate 1,6-phosphomutase (EC 5.4.2.10, 5.4.2.2), encoded by RO1_34690.
- H(+) + diphosphate(3-) + UDP-alpha-D-galactose ⇌ H(+) + UTP (3-) + alpha-D-galactose 1-phosphate(2-) in the intracellular. UTP:alpha-D-galactose-1-phosphate uridylyltransferase (EC 2.7.7.10), encoded by RO1_26520.
- H(+) + alpha-D-galactose 1-phosphate(2-) + ADP ⇌ ATP + D-galactopyranose in the intracellular. ATP:D-galactose 1-phosphotransferase (EC 2.7.1.6), encoded by RO1_26510.
- H(+) + diphosphate(3-) + CMP-N-acetyl-beta-neuraminate ⇌ N-acetylneuraminate + CTP(3-) in the intracellular. CTP:N-acetylneuraminate cytidylyltransferase (EC 2.7.7.43), encoded by RO1_19880.
- H2O + N-acetyl-alpha-D-mannosamine + phosphoenolpyruvate ⇌ N-acetylneuraminate + phosphate in the intracellular. phosphoenolpyruvate:N-acetyl-D-mannosamine C-(1-carboxyvinyl)transferase (phosphate-hydrolysing, 2-carboxy-2-oxoethyl-forming) (EC 2.5.1.56, 4.1.3.19), encoded by RO1_19790.
- H(+) + diphosphate(3-) + CMP-N-glycoloyl-beta-neuraminate(2-) ⇌ N-glycoloylneuraminate + CTP(3-) in the intracellular. CTP:N-glycoloylneuraminate cytidylyltransferase (EC 2.7.7.43), encoded by RO1_19880.
- UDP-N-acetyl-alpha-D-glucosamine(2-) + phosphoenolpyruvate ⇌ UDP-N-acetyl-3-O-(1-carboxylatovinyl)-alpha-D-glucosamine + phosphate in the intracellular. Phosphoenolpyruvate:UDP-N-acetyl-D-glucosamine 1-carboxyvinyl-transferase (EC 2.5.1.7), encoded by RO1_36830.
- H(+) + NADH(2-) + UDP-N-acetyl-3-O-(1-carboxylatovinyl)-alpha-D-glucosamine ⇌ UDP-N-acetyl-alpha-D-muramate + NAD(+) in the intracellular. UDP-N-acetylmuramate:NADP+ oxidoreductase (EC 1.1.1.158), encoded by RO1_24920.
- H2O + UDP-D-glucose(2-) + 2 NAD(+) ⇌ 3 H(+) + 2 NADH(2-) + UDP-alpha-D-glucuronate(3-) in the intracellular. UDP-glucose:NAD+ 6-oxidoreductase (EC 1.1.1.22), encoded by RO1_20990.
- H(+) + UDP-N-acetyl-3-O-(1-carboxylatovinyl)-alpha-D-glucosamine + NADPH ⇌ NADP(+) + UDP-N-acetyl-alpha-D-muramate in the intracellular. UDP-N-acetylmuramate:NADP+ oxidoreductase (EC 1.1.1.158), encoded by RO1_24920.
- N-acetyl-D-glucosamine 6-phosphate ⇌ N-acetyl-D-mannosamine-6-phosphate in the intracellular. N-Acetyl-D-glucosamine 6-phosphate 2-epimerase (EC 5.1.3.9), encoded by RO1_11910.
- N-acetyl-D-mannosamine-6-phosphate + H2O + phosphoenolpyruvate ⇌ N-acetylneuraminate-9-phosphate + phosphate in the intracellular. phosphoenolpyruvate:N-acetyl-D-mannosamine-6-phosphate C-(1-carboxyvinyl)transferase (phosphate-hydrolysing, 2-carboxy-2-oxoethyl-forming) (EC 2.5.1.56, 2.5.1.57), encoded by RO1_19790.
- N,N'-diacetylchitobiose + H2O ⇌ 2 N-acetyl-D-glucosamine in the intracellular. chitobiose N-acetylglucosaminohydrolase (EC 3.2.1.52), encoded by RO1_03500 or RO1_17480.
- 2 H(+) + N-acetyl-D-glucosamine 6-phosphate + Protein histidine ⇌ N-acetyl-D-glucosamine + Protein N(pi)-phospho-L-histidine in the intracellular. Protein-N(pai)-phosphohistidine:sugar N(pai)-phosphotransferase (EC 2.7.1.69), encoded by RO1_07600.
- H2O + 1,4-beta-D-Xylan ⇌ D-xylose + 1,4-beta-D-Xylan in the intracellular. D-xylose xylohydrolase (EC 3.2.1.37), encoded by RO1_13630 or RO1_14860 or RO1_26390 or RO1_29910 or RO1_30310.
- H2O + Arabinan ⇌ L-arabinopyranose + Arabinan in the intracellular. alpha-L-arabinan arabinofuranohydrolase (EC 3.2.1.55), encoded by RO1_14860 or RO1_26390 or RO1_38050 or RO1_38340.

Genes: RO1_19460, RO1_18010, RO1_37000, RO1_11970, RO1_41270, RO1_41480, RO1_20990, RO1_31290, RO1_20930, RO1_34890, RO1_35320, RO1_26520, RO1_26510, RO1_17860, RO1_19430, RO1_31120, RO1_13630, RO1_14860, RO1_26390, RO1_29910, RO1_30310, RO1_36730, RO1_36740, RO1_01400, RO1_36760, RO1_19880, RO1_19450, RO1_34690, RO1_36830, RO1_24920, RO1_19790, RO1_11910, RO1_03500, RO1_17480, RO1_07600, RO1_38050, RO1_38340